Cardiolipin Biosynthesis CL(i-14:0/i-15:0/i-14:0/i-20:0) (SMP0062777, PW063732)

Organism: Homo sapiens
Category: Disease

Steps:
1. NADH + Dihydroxyacetone phosphate + Hydrogen Ion => NAD + Glycerol 3-phosphate; catalysed by Glycerol-3-phosphate dehydrogenase [NAD(+)], cytoplasmic (GPD1)
2. Isotetradecanoyl-CoA + Glycerol 3-phosphate => Coenzyme A + LPA(i-14:0/0:0); catalysed by Glycerol-3-phosphate acyltransferase 1, mitochondrial (GPAM)
3. LPA(i-14:0/0:0) + Isopentadecanoyl-CoA => Coenzyme A + PA(i-14:0/i-15:0); catalysed by 1-acyl-sn-glycerol-3-phosphate acyltransferase epsilon (AGPAT5)
4. Cytidine triphosphate + PA(i-14:0/i-15:0) => CDP-DG(i-14:0/i-15:0) + Pyrophosphate; catalysed by Phosphatidate cytidylyltransferase 2 (CDS2); EC 2.7.7.41
5. CDP-DG(i-14:0/i-15:0) + Glycerol 3-phosphate => PGP(i-14:0/i-15:0) + Cytidine monophosphate; catalysed by CDP-diacylglycerol--glycerol-3-phosphate 3-phosphatidyltransferase, mitochondrial (PGS1); EC 2.7.8.5
6. PGP(i-14:0/i-15:0) + Water => PG(i-14:0/i-15:0) + Phosphate; catalysed by Phosphatidylglycerophosphatase and protein-tyrosine phosphatase 1 (PTPMT1)
7. PG(i-14:0/i-15:0) + CDP-DG(i-14:0/i-20:0) => Cytidine monophosphate + CL(i-14:0/i-15:0/i-14:0/i-20:0); catalysed by Cardiolipin synthase (CRLS1)

Linked pathways:
Glycolysis via Dihydroxyacetone phosphate

Proteins:
Phosphatidate cytidylyltransferase 2 (CDS2, O95674); Cardiolipin synthase (CRLS1, Q9UJA2); CDP-diacylglycerol--glycerol-3-phosphate 3-phosphatidyltransferase, mitochondrial (PGS1, Q32NB8); Glycerol-3-phosphate acyltransferase 1, mitochondrial (GPAM, Q9HCL2); Glycerol-3-phosphate dehydrogenase [NAD(+)], cytoplasmic (GPD1, P21695); Phosphatidylglycerophosphatase and protein-tyrosine phosphatase 1 (PTPMT1, Q8WUK0); 1-acyl-sn-glycerol-3-phosphate acyltransferase epsilon (AGPAT5, Q9NUQ2)

Metabolites:
CDP-DG(i-14:0/i-15:0); CDP-DG(i-14:0/i-20:0); CL(i-14:0/i-15:0/i-14:0/i-20:0); Coenzyme A; Cytidine monophosphate; Cytidine triphosphate; Dihydroxyacetone phosphate; Glycerol 3-phosphate; Hydrogen Ion; Isopentadecanoyl-CoA; Isotetradecanoyl-CoA; LPA(i-14:0/0:0); NAD; NADH; PA(i-14:0/i-15:0); PG(i-14:0/i-15:0); PGP(i-14:0/i-15:0); Phosphate; Pyrophosphate; Water

Summary:
Cardiolipin (CL) is an important component of the inner mitochondrial membrane where it constitutes about 20% of the total lipid composition. It is essential for the optimal function of numerous enzymes that are involved in mitochondrial energy metabolism. (Wikipedia) Cardiolipin biosynthesis occurs mainly in the mitochondria, but there also exists an alternative synthesis route for CDP-diacylglycerol that takes place in the endoplasmic reticulum. This second route may supplement this pathway. All membrane-localized enzymes are coloured dark green in the image. First, dihydroxyacetone phosphate (or glycerone phosphate) from glycolysis is used by the cytosolic enzyme glycerol-3-phosphate dehydrogenase [NAD(+)] to synthesize sn-glycerol 3-phosphate. Second, the mitochondrial outer membrane enzyme glycerol-3-phosphate acyltransferase esterifies an acyl-group to the sn-1 position of sn-glycerol 3-phosphate to form 1-acyl-sn-glycerol 3-phosphate (lysophosphatidic acid or LPA). Third, the enzyme 1-acyl-sn-glycerol-3-phosphate acyltransferase converts LPA into phosphatidic acid (PA or 1,2-diacyl-sn-glycerol 3-phosphate) by esterifying an acyl-group to the sn-2 position of the glycerol backbone. PA is then transferred to the inner mitochondrial membrane to continue cardiolipin synthesis. Fourth, magnesium-dependent phosphatidate cytidylyltransferase catalyzes the conversion of PA into CDP-diacylglycerol. Fifth, CDP-diacylglycerol--glycerol-3-phosphate 3-phosphatidyltransferase synthesizes phosphatidylglycerophosphate (PGP). Sixth, phosphatidylglycerophosphatase and protein-tyrosine phosphatase dephosphorylates PGP to form phosphatidylglycerol (PG). Last, cardiolipin synthase catalyzes the synthesis of cardiolipin by transferring a phosphatidyl group from a second CDP-diacylglycerol to PG. It requires a divalent metal cation cofactor. Newly synthesized cardiolipins undergo remodeling, a process carried out by the enzyme tafazzin. A mutated tafazzin gene disrupts this post-synthetic remodeling and causes Barth syndrome (BTHS), an X-linked human disease (PMID: 16973164). BTHS patients seem to lack acyl specificity and consequently, many potential cardiolipin species can exist (PMID: 16226238).

References:
PMID 16678169, PMID 21173190, PMID 22409430, PMID 18238778, PMID 16460752, PMID 24549054, PMID 7772607, PMID 14702039, PMID 17974005